# Cardiolipin Biosynthesis CL(13:0/18:0/20:0/a-25:0) (SMP0195495)

Organism: Homo sapiens
Category: Metabolite Pathway / Metabolic

## Summary
Cardiolipin (CL) is an important component of the inner mitochondrial membrane where it constitutes about 20% of the total lipid composition. It is essential for the optimal function of numerous enzymes that are involved in mitochondrial energy metabolism (Wikipedia). Cardiolipin biosynthesis occurs mainly in the mitochondria, but there also exists an alternative synthesis route for CDP-diacylglycerol that takes place in the endoplasmic reticulum. This second route may supplement this pathway. All membrane-localized enzymes are coloured dark green in the image. First, dihydroxyacetone phosphate (or glycerone phosphate) from glycolysis is used by the cytosolic enzyme glycerol-3-phosphate dehydrogenase [NAD(+)] to synthesize sn-glycerol 3-phosphate. Second, the mitochondrial outer membrane enzyme glycerol-3-phosphate acyltransferase esterifies an acyl-group to the sn-1 position of sn-glycerol 3-phosphate to form 1-acyl-sn-glycerol 3-phosphate (lysophosphatidic acid or LPA). Third, the enzyme 1-acyl-sn-glycerol-3-phosphate acyltransferase converts LPA into phosphatidic acid (PA or 1,2-diacyl-sn-glycerol 3-phosphate) by esterifying an acyl-group to the sn-2 position of the glycerol backbone. PA is then transferred to the inner mitochondrial membrane to continue cardiolipin synthesis. Fourth, magnesium-dependent phosphatidate cytidylyltransferase catalyzes the conversion of PA into CDP-diacylglycerol. Fifth, CDP-diacylglycerol--glycerol-3-phosphate 3-phosphatidyltransferase synthesizes phosphatidylglycerophosphate (PGP). Sixth, phosphatidylglycerophosphatase and protein-tyrosine phosphatase dephosphorylates PGP to form phosphatidylglycerol (PG). Last, cardiolipin synthase catalyzes the synthesis of cardiolipin by transferring a phosphatidyl group from a second CDP-diacylglycerol to PG. It requires a divalent metal cation cofactor.

## References
PMID 16678169, PMID 21173190, PMID 22409430, PMID 18238778, PMID 16460752, PMID 24549054, PMID 7772607, PMID 14702039, PMID 17974005